Tryptophan metabolism in Methylobacterium extorquens (strain PA1)
Subsystem of Path2Models BMID000000141395, a genome-scale metabolic model of Methylobacterium extorquens (strain PA1). It holds 17 reactions and 23 genes.
The model assigns no subsystems; reactions are grouped by the KEGG pathway of their KEGG reaction, so a group may be only a fragment of its pathway. Arrows are two-way because the pipeline did not curate directions.

- H2O + crotonoyl-CoA(4-) <-> (S)-3-hydroxybutanoyl-CoA(4-) in the intracellular. (S)-3-Hydroxybutanoyl-CoA hydro-lyase (EC 4.2.1.-, 4.2.1.116, 4.2.1.17, 4.2.1.55), encoded by Mext_3241 or Mext_4237 or MetaCyc_GI32_3662_MONOMER or MetaCyc_GI32_4294_MONOMER or MetaCyc_GI32_4496_MONOMER or MetaCyc_GI32_4711_MONOMER.
- H(+) + NADH(2-) + acetoacetyl-CoA(4-) <-> (S)-3-hydroxybutanoyl-CoA(4-) + NAD(+) in the intracellular. (S)-3-Hydroxybutanoyl-CoA:NAD+ oxidoreductase (EC 1.1.1.157, 1.1.1.211, 1.1.1.35), encoded by Mext_3241 or Mext_1544.
- CoA + 2-oxoadipate(2-) + NAD(+) <-> NADH(2-) + CO(2) + glutaryl-CoA(5-) in the intracellular. 2-oxoadipate dehydrogenase complex (EC 1.2.1.52, 1.2.4.2, 1.8.1.4, 2.3.1.61), encoded by Mext_1646.
- dioxygen + L-tryptophan zwitterion <-> CO(2) + H2O + indole-3-acetamide in the intracellular. L-tryptophan:oxygen 2-oxidoreductase (decarboxylating) (EC 1.13.12.3), no gene assigned.
- H2O + indole-3-acetamide <-> NH4(+) + indole-3-acetate in the intracellular. Indole-3-acetamide amidohydrolase (EC 3.5.1.4), encoded by Mext_3372 or MetaCyc_GI32_933_MONOMER or MetaCyc_GI32_1396_MONOMER or MetaCyc_GI32_1733_MONOMER or MetaCyc_GI32_3423_MONOMER.
- H2O + indole-3-acetaldehyde + NAD(+) <-> 2 H(+) + NADH(2-) + indole-3-acetate in the intracellular. Indole-3-acetaldehyde:NAD+ oxidoreductase (EC 1.2.1.3), encoded by Mext_3423.
- H(+) + indole-3-acetonitrile + 2 H2O <-> H(+) + NH4(+) + indole-3-acetate in the intracellular. 3-Indoleacetonitrile aminohydrolase (EC 3.5.5.1), encoded by MetaCyc_GI32_3330_MONOMER or MetaCyc_GI32_1188_MONOMER.
- H2O + 5-hydroxykynurenamine + dioxygen <-> NH4(+) + H2O + hydrogen peroxide + quinoline-4,6-diol in the intracellular. 5-Hydroxykynurenamine:oxygen oxidoreductase(deaminating)(flavin-containing) (EC 1.4.3.4), encoded by Mext_4367.
- dioxygen + 3-Hydroxykynurenamine <-> NH4(+) + hydrogen peroxide + quinoline-4,8-diol in the intracellular. 3-Hydroxykynurenamine:oxygen oxidoreductase(deaminating)(flavin-containing) (EC 1.4.3.4), encoded by Mext_4367.
- H(+) + H2O + serotonin + dioxygen <-> H(+) + (5-hydroxyindol-3-yl)acetaldehyde + NH4(+) + hydrogen peroxide in the intracellular. 5-Hydroxytryptamine:oxygen oxidoreductase(deaminating)(flavin-containing) (EC 1.4.3.21, 1.4.3.22, 1.4.3.4), encoded by Mext_4367.
- 2 H(+) + NADH(2-) + (5-hydroxyindol-3-yl)acetate <-> (5-hydroxyindol-3-yl)acetaldehyde + H2O + NAD(+) in the intracellular. 5-Hydroxyindoleacetaldehyde:NAD+ oxidoreductase (EC 1.2.1.3), encoded by Mext_3423.
- H(+) + (5-hydroxyindol-3-yl)acetate + hydrogen peroxide <-> (5-hydroxyindol-3-yl)acetaldehyde + H2O + dioxygen in the intracellular. 5-hydroxyindoleacetaldehyde:oxygen oxidoreductase (EC 1.2.3.1), encoded by Mext_3423.
- 2 H(+) + 2 hydrogen peroxide + 2 superoxide + Cinnavalininate <-> 2 3-hydroxyanthranilate + 4 dioxygen in the intracellular. R02670 (EC 1.11.1.21, 1.11.1.6), encoded by Mext_0230 or Mext_0289 or Mext_2314 or Mext_3210.
- H(+) + H2O + dioxygen + tryptaminium <-> H(+) + NH4(+) + hydrogen peroxide + indole-3-acetaldehyde in the intracellular. Tryptamine:oxygen oxidoreductase(deaminating) (EC 1.4.3.21, 1.4.3.22, 1.4.3.4), encoded by Mext_4367.
- indole-3-acetamide <-> indole-3-acetonitrile + H2O in the intracellular. Indole-3-acetamide hydro-lyase (EC 4.2.1.84), encoded by MetaCyc_GI32_1188_MONOMER.
- CoA + acetoacetyl-CoA(4-) <-> 2 acetyl-CoA(4-) in the intracellular. Acetyl-CoA:acetyl-CoA C-acetyltransferase (EC 2.3.1.16, 2.3.1.9), encoded by Mext_3244 or Mext_3469.
- H2O + quinolinate(2-) <-> cis,cis-2-amino-3-(3-oxoprop-1-enyl)but-2-enedioate in the intracellular. R04293, no gene assigned.

Genes: Mext_3241, Mext_1544, Mext_4237, MetaCyc_GI32_3662_MONOMER, MetaCyc_GI32_4294_MONOMER, MetaCyc_GI32_4496_MONOMER, MetaCyc_GI32_4711_MONOMER, Mext_3244, Mext_3469, Mext_0230, Mext_0289, Mext_2314, Mext_3210, Mext_4367, Mext_1646, Mext_3423, Mext_3372, MetaCyc_GI32_933_MONOMER, MetaCyc_GI32_1396_MONOMER, MetaCyc_GI32_1733_MONOMER, MetaCyc_GI32_3423_MONOMER, MetaCyc_GI32_1188_MONOMER, MetaCyc_GI32_3330_MONOMER